AGORA2 Staphylococcus aureus subsp aureus IS 105: ROS detoxification
Organism: Staphylococcus aureus subsp aureus IS 105
3 reactions and 8 genes.

1. Superoxide Dismutase, EC 1.15.1.1
   2 H+ + 2 superoxide => Hydrogen peroxide + O2  (cytosol)
   Genes: (IS105_RS06510 or IS105_RS17260) or (IS105_RS17260 or IS105_RS06510)

2. hydrogen peroxide reductase (thioredoxin), EC 1.11.1.7
   Hydrogen peroxide + Reduced thioredoxin => 2 H2O + Oxidized thioredoxin  (cytosol)
   Genes: IS105_RS17000 or IS105_RS06880 or IS105_RS16970 or IS105_RS07650 or IS105_RS05165

3. Hydrogen-Peroxide:Hydrogen-Peroxide Oxidoreductase Ec:1.11.1.6
   2 Hydrogen peroxide => 2 H2O + O2  (cytosol)
   Genes: IS105_RS15880

Genes: IS105_RS06510, IS105_RS17260, IS105_RS17000, IS105_RS06880, IS105_RS16970, IS105_RS07650, IS105_RS05165, IS105_RS15880